Citric acid cycle in an organism or community that the file does not name
Subsystem of Brevinema_sp_MAG_01_testmultiplegenomes (TheMEMOLab/SalmonMicrobialGenomeAtlas_SMGA), a genome-scale metabolic model of an organism or community that the file does not name. It holds 5 reactions and 2 genes.

- Fumarate + Menaquinol 8 -> Menaquinone 8 + Succinate in the cytosol. fumarate reductase, no gene assigned.
- 2-Demethylmenaquinol 8 + Fumarate -> 2-Demethylmenaquinone 8 + Succinate in the cytosol. fumarate reductase (EC 1.3.99.1), no gene assigned.
- Fumarate + Ubiquinol-8 -> Ubiquinone-8 + Succinate in the cytosol. fumarate reductase, no gene assigned.
- ATP + Bicarbonate + Pyruvate -> ADP + H+ + Oxaloacetate + phosphate in the cytosol. pyruvate carboxylase (EC 6.4.1.1), encoded by Brevinema_sp._MAG_01__testmultiplegenomes.RAST.CDS.564.
- ATP + Oxaloacetate <-> ADP + CO2 + Phosphoenolpyruvate in the cytosol. phosphoenolpyruvate carboxykinase, encoded by Brevinema_sp._MAG_01__testmultiplegenomes.RAST.CDS.470.

Genes: Brevinema_sp._MAG_01__testmultiplegenomes.RAST.CDS.564, Brevinema_sp._MAG_01__testmultiplegenomes.RAST.CDS.470